One subsystem of AGORA2 Streptococcus pneumoniae GA49447, a genome-scale metabolic model of Streptococcus pneumoniae GA49447, version 2.01: 3 reactions and 2 genes.

reaction | equation | compartment | EC | gene rule | PMID
6, 7-Dihydropteridine Reductase | 6,7-dihydrobiopterin + proton + Nicotinamide adenine dinucleotide - reduced -> Nicotinamide adenine dinucleotide + 5,6,7,8-tetrahydrobiopterin | cytosol | 1.5.1.34 | SPAR113_RS06650 | -
GTP Cyclohydrolase I | GTP + Water -> 7,8-dihydroneopterin 3-triphosphate(4-) + Formate + proton | cytosol | 3.5.4.16 | 760854.3.328_1.peg | -
NADPH:6, 7-Dihydropteridine Oxidoreductase Ec:1.5.1.34 | 6,7-dihydrobiopterin + proton + Nicotinamide adenine dinucleotide phosphate - reduced -> Nicotinamide adenine dinucleotide phosphate + 5,6,7,8-tetrahydrobiopterin | cytosol | - | SPAR113_RS06650 | -

Subsystem: Tetrahydrobiopterin metabolism